A KEGG organism pathway
Organism: Salmonella enterica subsp. enterica serovar Paratyphi B (Prokaryotes > Bacteria > Enterobacteria > Salmonella)
Projected from a reference pathway through KEGG orthologs, so not all of it need apply to this organism.

Reaction sequence 1:
1. Acetyl-[acyl-carrier protein] + Malonyl-[acyl-carrier protein] => Acetoacetyl-[acp]. Acetyl-[acyl-carrier protein] + Malonyl-[acyl-carrier protein] <=> Acetoacetyl-[acp] + CO2 + Acyl-carrier protein (R04355, EC 2.3.1.179, 2.3.1.41). Catalysed by 3-oxoacyl-[acyl-carrier-protein] synthase I: SPAB_00592; 3-oxoacyl-[acyl-carrier-protein] synthase II: SPAB_02326.
2. Acetoacetyl-[acp] => (3R)-3-Hydroxybutanoyl-[acyl-carrier protein]. (3R)-3-Hydroxybutanoyl-[acyl-carrier protein] + NADP+ <=> Acetoacetyl-[acp] + NADPH + H+ (R04533, EC 1.1.1.100). Catalysed by 3-oxoacyl-[acyl-carrier protein] reductase: SPAB_02328.
3. (3R)-3-Hydroxybutanoyl-[acyl-carrier protein] => But-2-enoyl-[acyl-carrier protein]. (3R)-3-Hydroxybutanoyl-[acyl-carrier protein] <=> But-2-enoyl-[acyl-carrier protein] + H2O (R04428, EC 4.2.1.59). Catalysed by 3-hydroxyacyl-[acyl-carrier protein] dehydratase / trans-2-decenoyl-[acyl-carrier protein] isomerase: SPAB_02491; 3-hydroxyacyl-[acyl-carrier-protein] dehydratase: SPAB_00291.
4. But-2-enoyl-[acyl-carrier protein] => Butyryl-[acp]. Butyryl-[acp] + NAD+ <=> But-2-enoyl-[acyl-carrier protein] + NADH + H+ (R04429, EC 1.3.1.9). Catalysed by enoyl-[acyl-carrier protein] reductase I: SPAB_01556. Alternatively: Butyryl-[acp] + NADP+ <=> But-2-enoyl-[acyl-carrier protein] + NADPH + H+ (R04430, EC 1.3.1.10). Catalysed by enoyl-[acyl-carrier protein] reductase I: SPAB_01556.
5. Butyryl-[acp] + Malonyl-[acyl-carrier protein] => 3-Oxohexanoyl-[acp]. Butyryl-[acp] + Malonyl-[acyl-carrier protein] <=> 3-Oxohexanoyl-[acp] + CO2 + Acyl-carrier protein (R04952, EC 2.3.1.179, 2.3.1.41). Catalysed by 3-oxoacyl-[acyl-carrier-protein] synthase I: SPAB_00592; 3-oxoacyl-[acyl-carrier-protein] synthase II: SPAB_02326.
6. 3-Oxohexanoyl-[acp] => (3R)-3-Hydroxyhexanoyl-[acyl-carrier protein]. (3R)-3-Hydroxyhexanoyl-[acyl-carrier protein] + NADP+ <=> 3-Oxohexanoyl-[acp] + NADPH + H+ (R04953, EC 1.1.1.100). Catalysed by 3-oxoacyl-[acyl-carrier protein] reductase: SPAB_02328.
7. (3R)-3-Hydroxyhexanoyl-[acyl-carrier protein] => trans-Hex-2-enoyl-[acp]. (3R)-3-Hydroxyhexanoyl-[acyl-carrier protein] <=> trans-Hex-2-enoyl-[acp] + H2O (R04954, EC 4.2.1.59). Catalysed by 3-hydroxyacyl-[acyl-carrier protein] dehydratase / trans-2-decenoyl-[acyl-carrier protein] isomerase: SPAB_02491; 3-hydroxyacyl-[acyl-carrier-protein] dehydratase: SPAB_00291.
8. trans-Hex-2-enoyl-[acp] => Hexanoyl-[acp]. Hexanoyl-[acp] + NAD+ <=> trans-Hex-2-enoyl-[acp] + NADH + H+ (R04955, EC 1.3.1.9). Catalysed by enoyl-[acyl-carrier protein] reductase I: SPAB_01556. Alternatively: Hexanoyl-[acp] + NADP+ <=> trans-Hex-2-enoyl-[acp] + NADPH + H+ (R04956, EC 1.3.1.10). Catalysed by enoyl-[acyl-carrier protein] reductase I: SPAB_01556.
9. Hexanoyl-[acp] + Malonyl-[acyl-carrier protein] => 3-Oxooctanoyl-[acp]. Hexanoyl-[acp] + Malonyl-[acyl-carrier protein] <=> 3-Oxooctanoyl-[acp] + CO2 + Acyl-carrier protein (R04957, EC 2.3.1.179, 2.3.1.41). Catalysed by 3-oxoacyl-[acyl-carrier-protein] synthase I: SPAB_00592; 3-oxoacyl-[acyl-carrier-protein] synthase II: SPAB_02326.
10. 3-Oxooctanoyl-[acp] => (3R)-3-Hydroxyoctanoyl-[acyl-carrier protein]. (3R)-3-Hydroxyoctanoyl-[acyl-carrier protein] + NADP+ <=> 3-Oxooctanoyl-[acp] + NADPH + H+ (R04536, EC 1.1.1.100). Catalysed by 3-oxoacyl-[acyl-carrier protein] reductase: SPAB_02328.
11. (3R)-3-Hydroxyoctanoyl-[acyl-carrier protein] => trans-Oct-2-enoyl-[acp]. (3R)-3-Hydroxyoctanoyl-[acyl-carrier protein] <=> trans-Oct-2-enoyl-[acp] + H2O (R04537, EC 4.2.1.59). Catalysed by 3-hydroxyacyl-[acyl-carrier protein] dehydratase / trans-2-decenoyl-[acyl-carrier protein] isomerase: SPAB_02491; 3-hydroxyacyl-[acyl-carrier-protein] dehydratase: SPAB_00291.
12. trans-Oct-2-enoyl-[acp] => Octanoyl-[acp]. Octanoyl-[acp] + NAD+ <=> trans-Oct-2-enoyl-[acp] + NADH + H+ (R04958, EC 1.3.1.9). Catalysed by enoyl-[acyl-carrier protein] reductase I: SPAB_01556. Alternatively: Octanoyl-[acp] + NADP+ <=> trans-Oct-2-enoyl-[acp] + NADPH + H+ (R04959, EC 1.3.1.10). Catalysed by enoyl-[acyl-carrier protein] reductase I: SPAB_01556.
13. Octanoyl-[acp] + Malonyl-[acyl-carrier protein] => 3-Oxodecanoyl-[acp]. Octanoyl-[acp] + Malonyl-[acyl-carrier protein] <=> 3-Oxodecanoyl-[acp] + CO2 + Acyl-carrier protein (R04960, EC 2.3.1.179, 2.3.1.41). Catalysed by 3-oxoacyl-[acyl-carrier-protein] synthase I: SPAB_00592; 3-oxoacyl-[acyl-carrier-protein] synthase II: SPAB_02326.
14. 3-Oxodecanoyl-[acp] => (3R)-3-Hydroxydecanoyl-[acyl-carrier protein]. (3R)-3-Hydroxydecanoyl-[acyl-carrier protein] + NADP+ <=> 3-Oxodecanoyl-[acp] + NADPH (R04534, EC 1.1.1.100). Catalysed by 3-oxoacyl-[acyl-carrier protein] reductase: SPAB_02328.
15. (3R)-3-Hydroxydecanoyl-[acyl-carrier protein] => trans-Dec-2-enoyl-[acp]. (3R)-3-Hydroxydecanoyl-[acyl-carrier protein] <=> trans-Dec-2-enoyl-[acp] + H2O (R04535, EC 4.2.1.59). Catalysed by 3-hydroxyacyl-[acyl-carrier protein] dehydratase / trans-2-decenoyl-[acyl-carrier protein] isomerase: SPAB_02491; 3-hydroxyacyl-[acyl-carrier-protein] dehydratase: SPAB_00291.
16. trans-Dec-2-enoyl-[acp] => Decanoyl-[acp]. Decanoyl-[acp] + NAD+ <=> trans-Dec-2-enoyl-[acp] + NADH + H+ (R04961, EC 1.3.1.9). Catalysed by enoyl-[acyl-carrier protein] reductase I: SPAB_01556. Alternatively: Decanoyl-[acp] + NADP+ <=> trans-Dec-2-enoyl-[acp] + NADPH + H+ (R04962, EC 1.3.1.10). Catalysed by enoyl-[acyl-carrier protein] reductase I: SPAB_01556.
17. Decanoyl-[acp] + Malonyl-[acyl-carrier protein] => 3-Oxododecanoyl-[acp]. Decanoyl-[acp] + Malonyl-[acyl-carrier protein] <=> 3-Oxododecanoyl-[acp] + CO2 + Acyl-carrier protein (R04963, EC 2.3.1.179, 2.3.1.41). Catalysed by 3-oxoacyl-[acyl-carrier-protein] synthase I: SPAB_00592; 3-oxoacyl-[acyl-carrier-protein] synthase II: SPAB_02326.
18. 3-Oxododecanoyl-[acp] => (3R)-3-Hydroxydodecanoyl-[acyl-carrier protein]. (3R)-3-Hydroxydodecanoyl-[acyl-carrier protein] + NADP+ <=> 3-Oxododecanoyl-[acp] + NADPH + H+ (R04964, EC 1.1.1.100). Catalysed by 3-oxoacyl-[acyl-carrier protein] reductase: SPAB_02328.
19. (3R)-3-Hydroxydodecanoyl-[acyl-carrier protein] => trans-Dodec-2-enoyl-[acp]. (3R)-3-Hydroxydodecanoyl-[acyl-carrier protein] <=> trans-Dodec-2-enoyl-[acp] + H2O (R04965, EC 4.2.1.59). Catalysed by 3-hydroxyacyl-[acyl-carrier protein] dehydratase / trans-2-decenoyl-[acyl-carrier protein] isomerase: SPAB_02491; 3-hydroxyacyl-[acyl-carrier-protein] dehydratase: SPAB_00291.
20. trans-Dodec-2-enoyl-[acp] => Dodecanoyl-[acyl-carrier protein]. Dodecanoyl-[acyl-carrier protein] + NAD+ <=> trans-Dodec-2-enoyl-[acp] + NADH + H+ (R04724, EC 1.3.1.9). Catalysed by enoyl-[acyl-carrier protein] reductase I: SPAB_01556. Alternatively: Dodecanoyl-[acyl-carrier protein] + NADP+ <=> trans-Dodec-2-enoyl-[acp] + NADPH + H+ (R04725, EC 1.3.1.10). Catalysed by enoyl-[acyl-carrier protein] reductase I: SPAB_01556.
21. Dodecanoyl-[acyl-carrier protein] + Malonyl-[acyl-carrier protein] => 3-Oxotetradecanoyl-[acp]. Dodecanoyl-[acyl-carrier protein] + Malonyl-[acyl-carrier protein] <=> 3-Oxotetradecanoyl-[acp] + CO2 + Acyl-carrier protein (R04726, EC 2.3.1.179, 2.3.1.41). Catalysed by 3-oxoacyl-[acyl-carrier-protein] synthase I: SPAB_00592; 3-oxoacyl-[acyl-carrier-protein] synthase II: SPAB_02326.
22. 3-Oxotetradecanoyl-[acp] => (3R)-3-Hydroxytetradecanoyl-[acyl-carrier protein]. (3R)-3-Hydroxytetradecanoyl-[acyl-carrier protein] + NADP+ <=> 3-Oxotetradecanoyl-[acp] + NADPH + H+ (R04566, EC 1.1.1.100). Catalysed by 3-oxoacyl-[acyl-carrier protein] reductase: SPAB_02328.
23. (3R)-3-Hydroxytetradecanoyl-[acyl-carrier protein] => trans-Tetradec-2-enoyl-[acp]. (3R)-3-Hydroxytetradecanoyl-[acyl-carrier protein] <=> trans-Tetradec-2-enoyl-[acp] + H2O (R04568, EC 4.2.1.59). Catalysed by 3-hydroxyacyl-[acyl-carrier protein] dehydratase / trans-2-decenoyl-[acyl-carrier protein] isomerase: SPAB_02491; 3-hydroxyacyl-[acyl-carrier-protein] dehydratase: SPAB_00291.
24. trans-Tetradec-2-enoyl-[acp] => Tetradecanoyl-[acp]. Tetradecanoyl-[acp] + NAD+ <=> trans-Tetradec-2-enoyl-[acp] + NADH + H+ (R04966, EC 1.3.1.9). Catalysed by enoyl-[acyl-carrier protein] reductase I: SPAB_01556. Alternatively: Tetradecanoyl-[acp] + NADP+ <=> trans-Tetradec-2-enoyl-[acp] + NADPH + H+ (R04967, EC 1.3.1.10). Catalysed by enoyl-[acyl-carrier protein] reductase I: SPAB_01556.
25. Tetradecanoyl-[acp] + Malonyl-[acyl-carrier protein] => 3-Oxohexadecanoyl-[acp]. Tetradecanoyl-[acp] + Malonyl-[acyl-carrier protein] <=> 3-Oxohexadecanoyl-[acp] + CO2 + Acyl-carrier protein (R04968, EC 2.3.1.179, 2.3.1.41). Catalysed by 3-oxoacyl-[acyl-carrier-protein] synthase I: SPAB_00592; 3-oxoacyl-[acyl-carrier-protein] synthase II: SPAB_02326.
26. 3-Oxohexadecanoyl-[acp] => (3R)-3-Hydroxypalmitoyl-[acyl-carrier protein]. (3R)-3-Hydroxypalmitoyl-[acyl-carrier protein] + NADP+ <=> 3-Oxohexadecanoyl-[acp] + NADPH + H+ (R04543, EC 1.1.1.100). Catalysed by 3-oxoacyl-[acyl-carrier protein] reductase: SPAB_02328.
27. (3R)-3-Hydroxypalmitoyl-[acyl-carrier protein] => trans-Hexadec-2-enoyl-[acp]. (3R)-3-Hydroxypalmitoyl-[acyl-carrier protein] <=> trans-Hexadec-2-enoyl-[acp] + H2O (R04544, EC 4.2.1.59). Catalysed by 3-hydroxyacyl-[acyl-carrier protein] dehydratase / trans-2-decenoyl-[acyl-carrier protein] isomerase: SPAB_02491; 3-hydroxyacyl-[acyl-carrier-protein] dehydratase: SPAB_00291.
28. trans-Hexadec-2-enoyl-[acp] => Hexadecanoyl-[acp]. Hexadecanoyl-[acp] + NAD+ <=> trans-Hexadec-2-enoyl-[acp] + NADH + H+ (R04969, EC 1.3.1.9). Catalysed by enoyl-[acyl-carrier protein] reductase I: SPAB_01556. Alternatively: Hexadecanoyl-[acp] + NADP+ <=> trans-Hexadec-2-enoyl-[acp] + NADPH + H+ (R04970, EC 1.3.1.10). Catalysed by enoyl-[acyl-carrier protein] reductase I: SPAB_01556.

Reaction sequence 2 (genes listed for only part of it):
1. Palmitoyl-CoA => trans-Hexadec-2-enoyl-CoA. Palmitoyl-CoA + FAD <=> trans-Hexadec-2-enoyl-CoA + FADH2 (R01279, EC 1.3.8.7, 1.3.99.-). Catalysed by acyl-CoA dehydrogenase: SPAB_02636; acyl-CoA dehydrogenase: SPAB_03293.
2. trans-Hexadec-2-enoyl-CoA <=> (S)-3-Hydroxyhexadecanoyl-CoA. (S)-3-Hydroxyhexadecanoyl-CoA <=> trans-Hexadec-2-enoyl-CoA + H2O (R04738, EC 4.2.1.17). Catalysed by 3-hydroxyacyl-CoA dehydrogenase / enoyl-CoA hydratase / 3-hydroxybutyryl-CoA epimerase: SPAB_00579; 3-hydroxyacyl-CoA dehydrogenase / enoyl-CoA hydratase / 3-hydroxybutyryl-CoA epimerase / enoyl-CoA isomerase: SPAB_04939.
3. (S)-3-Hydroxyhexadecanoyl-CoA <=> 3-Oxopalmitoyl-CoA. (S)-3-Hydroxyhexadecanoyl-CoA + NAD+ <=> 3-Oxopalmitoyl-CoA + NADH + H+ (R04737, EC 1.1.1.35). Catalysed by 3-hydroxyacyl-CoA dehydrogenase / enoyl-CoA hydratase / 3-hydroxybutyryl-CoA epimerase: SPAB_00579; 3-hydroxyacyl-CoA dehydrogenase / enoyl-CoA hydratase / 3-hydroxybutyryl-CoA epimerase / enoyl-CoA isomerase: SPAB_04939.
4. 3-Oxopalmitoyl-CoA <=> Tetradecanoyl-CoA + Acetyl-CoA. Tetradecanoyl-CoA + Acetyl-CoA <=> CoA + 3-Oxopalmitoyl-CoA (R03991, EC 2.3.1.16). Catalysed by acetyl-CoA acyltransferase: SPAB_00578, SPAB_04938.
5. Tetradecanoyl-CoA => trans-Tetradec-2-enoyl-CoA. Tetradecanoyl-CoA + FAD <=> trans-Tetradec-2-enoyl-CoA + FADH2 (R03990, EC 1.3.8.7, 1.3.99.-). Catalysed by acyl-CoA dehydrogenase: SPAB_02636; acyl-CoA dehydrogenase: SPAB_03293.
6. trans-Tetradec-2-enoyl-CoA <=> (S)-3-Hydroxytetradecanoyl-CoA. (S)-3-Hydroxytetradecanoyl-CoA <=> trans-Tetradec-2-enoyl-CoA + H2O (R04740, EC 4.2.1.17). Catalysed by 3-hydroxyacyl-CoA dehydrogenase / enoyl-CoA hydratase / 3-hydroxybutyryl-CoA epimerase: SPAB_00579; 3-hydroxyacyl-CoA dehydrogenase / enoyl-CoA hydratase / 3-hydroxybutyryl-CoA epimerase / enoyl-CoA isomerase: SPAB_04939.
7. (S)-3-Hydroxytetradecanoyl-CoA <=> 3-Oxotetradecanoyl-CoA. (S)-3-Hydroxytetradecanoyl-CoA + NAD+ <=> 3-Oxotetradecanoyl-CoA + NADH (R04739, EC 1.1.1.35). Catalysed by 3-hydroxyacyl-CoA dehydrogenase / enoyl-CoA hydratase / 3-hydroxybutyryl-CoA epimerase: SPAB_00579; 3-hydroxyacyl-CoA dehydrogenase / enoyl-CoA hydratase / 3-hydroxybutyryl-CoA epimerase / enoyl-CoA isomerase: SPAB_04939.
8. 3-Oxotetradecanoyl-CoA <=> Lauroyl-CoA + Acetyl-CoA. Lauroyl-CoA + Acetyl-CoA <=> CoA + 3-Oxotetradecanoyl-CoA (R03858, EC 2.3.1.16). Catalysed by acetyl-CoA acyltransferase: SPAB_00578, SPAB_04938.
9. Lauroyl-CoA => 2-trans-Dodecenoyl-CoA. Lauroyl-CoA + FAD <=> 2-trans-Dodecenoyl-CoA + FADH2 (R03857, EC 1.3.8.7, 1.3.99.-). Catalysed by acyl-CoA dehydrogenase: SPAB_02636; acyl-CoA dehydrogenase: SPAB_03293.
10. 2-trans-Dodecenoyl-CoA <=> (S)-3-Hydroxydodecanoyl-CoA. (S)-3-Hydroxydodecanoyl-CoA <=> 2-trans-Dodecenoyl-CoA + H2O (R04170, EC 4.2.1.17). Catalysed by 3-hydroxyacyl-CoA dehydrogenase / enoyl-CoA hydratase / 3-hydroxybutyryl-CoA epimerase: SPAB_00579; 3-hydroxyacyl-CoA dehydrogenase / enoyl-CoA hydratase / 3-hydroxybutyryl-CoA epimerase / enoyl-CoA isomerase: SPAB_04939.
11. (S)-3-Hydroxydodecanoyl-CoA <=> 3-Oxododecanoyl-CoA. (S)-3-Hydroxydodecanoyl-CoA + NAD+ <=> 3-Oxododecanoyl-CoA + NADH + H+ (R04741, EC 1.1.1.35). Catalysed by 3-hydroxyacyl-CoA dehydrogenase / enoyl-CoA hydratase / 3-hydroxybutyryl-CoA epimerase: SPAB_00579; 3-hydroxyacyl-CoA dehydrogenase / enoyl-CoA hydratase / 3-hydroxybutyryl-CoA epimerase / enoyl-CoA isomerase: SPAB_04939.
12. 3-Oxododecanoyl-CoA <=> Decanoyl-CoA + Acetyl-CoA. Decanoyl-CoA + Acetyl-CoA <=> CoA + 3-Oxododecanoyl-CoA (R04742, EC 2.3.1.16). Catalysed by acetyl-CoA acyltransferase: SPAB_00578, SPAB_04938.
13. Decanoyl-CoA => trans-Dec-2-enoyl-CoA. Decanoyl-CoA + FAD <=> trans-Dec-2-enoyl-CoA + FADH2 (R04754, EC 1.3.8.7, 1.3.99.-). Catalysed by acyl-CoA dehydrogenase: SPAB_02636; acyl-CoA dehydrogenase: SPAB_03293.
14. trans-Dec-2-enoyl-CoA <=> (S)-Hydroxydecanoyl-CoA. (S)-Hydroxydecanoyl-CoA <=> trans-Dec-2-enoyl-CoA + H2O (R04744, EC 4.2.1.17). Catalysed by 3-hydroxyacyl-CoA dehydrogenase / enoyl-CoA hydratase / 3-hydroxybutyryl-CoA epimerase: SPAB_00579; 3-hydroxyacyl-CoA dehydrogenase / enoyl-CoA hydratase / 3-hydroxybutyryl-CoA epimerase / enoyl-CoA isomerase: SPAB_04939.
15. (S)-Hydroxydecanoyl-CoA <=> 3-Oxodecanoyl-CoA. Reaction R04743. No gene is listed for this step.
16. 3-Oxodecanoyl-CoA <=> Octanoyl-CoA + Acetyl-CoA. Octanoyl-CoA + Acetyl-CoA <=> CoA + 3-Oxodecanoyl-CoA (R03778, EC 2.3.1.16). Catalysed by acetyl-CoA acyltransferase: SPAB_00578, SPAB_04938.
17. Octanoyl-CoA => trans-Oct-2-enoyl-CoA. Octanoyl-CoA + FAD <=> trans-Oct-2-enoyl-CoA + FADH2 (R03777, EC 1.3.8.7, 1.3.99.-). Catalysed by acyl-CoA dehydrogenase: SPAB_02636; acyl-CoA dehydrogenase: SPAB_03293.
18. trans-Oct-2-enoyl-CoA <=> (S)-3-Hydroxyoctanoyl-CoA. (S)-3-Hydroxyoctanoyl-CoA <=> trans-Oct-2-enoyl-CoA + H2O (R04746, EC 4.2.1.17). Catalysed by 3-hydroxyacyl-CoA dehydrogenase / enoyl-CoA hydratase / 3-hydroxybutyryl-CoA epimerase: SPAB_00579; 3-hydroxyacyl-CoA dehydrogenase / enoyl-CoA hydratase / 3-hydroxybutyryl-CoA epimerase / enoyl-CoA isomerase: SPAB_04939.
19. (S)-3-Hydroxyoctanoyl-CoA <=> 3-Oxooctanoyl-CoA. (S)-3-Hydroxyoctanoyl-CoA + NAD+ <=> 3-Oxooctanoyl-CoA + NADH + H+ (R04745, EC 1.1.1.35). Catalysed by 3-hydroxyacyl-CoA dehydrogenase / enoyl-CoA hydratase / 3-hydroxybutyryl-CoA epimerase: SPAB_00579; 3-hydroxyacyl-CoA dehydrogenase / enoyl-CoA hydratase / 3-hydroxybutyryl-CoA epimerase / enoyl-CoA isomerase: SPAB_04939.
20. 3-Oxooctanoyl-CoA <=> Hexanoyl-CoA + Acetyl-CoA. Hexanoyl-CoA + Acetyl-CoA <=> CoA + 3-Oxooctanoyl-CoA (R04747, EC 2.3.1.16). Catalysed by acetyl-CoA acyltransferase: SPAB_00578, SPAB_04938.
21. Hexanoyl-CoA => trans-Hex-2-enoyl-CoA. Hexanoyl-CoA + FAD <=> trans-Hex-2-enoyl-CoA + FADH2 (R04751, EC 1.3.8.7, 1.3.99.-). Catalysed by acyl-CoA dehydrogenase: SPAB_02636; acyl-CoA dehydrogenase: SPAB_03293.
22. trans-Hex-2-enoyl-CoA <=> (S)-Hydroxyhexanoyl-CoA. (S)-Hydroxyhexanoyl-CoA <=> trans-Hex-2-enoyl-CoA + H2O (R04749, EC 4.2.1.17). Catalysed by 3-hydroxyacyl-CoA dehydrogenase / enoyl-CoA hydratase / 3-hydroxybutyryl-CoA epimerase: SPAB_00579; 3-hydroxyacyl-CoA dehydrogenase / enoyl-CoA hydratase / 3-hydroxybutyryl-CoA epimerase / enoyl-CoA isomerase: SPAB_04939.
23. (S)-Hydroxyhexanoyl-CoA <=> 3-Oxohexanoyl-CoA. (S)-Hydroxyhexanoyl-CoA + NAD+ <=> 3-Oxohexanoyl-CoA + NADH + H+ (R04748, EC 1.1.1.35). Catalysed by 3-hydroxyacyl-CoA dehydrogenase / enoyl-CoA hydratase / 3-hydroxybutyryl-CoA epimerase: SPAB_00579; 3-hydroxyacyl-CoA dehydrogenase / enoyl-CoA hydratase / 3-hydroxybutyryl-CoA epimerase / enoyl-CoA isomerase: SPAB_04939.
24. 3-Oxohexanoyl-CoA <=> Butanoyl-CoA + Acetyl-CoA. Acetyl-CoA + Butanoyl-CoA <=> CoA + 3-Oxohexanoyl-CoA (R01177, EC 2.3.1.16, 2.3.1.9). Catalysed by acetyl-CoA C-acetyltransferase: SPAB_03759; acetyl-CoA acyltransferase: SPAB_00578, SPAB_04938.
25. Butanoyl-CoA <=> Crotonoyl-CoA. Butanoyl-CoA + FAD <=> FADH2 + Crotonoyl-CoA (R01175, EC 1.3.8.7, 1.3.99.-). Catalysed by acyl-CoA dehydrogenase: SPAB_02636; acyl-CoA dehydrogenase: SPAB_03293.
26. Crotonoyl-CoA <=> (S)-3-Hydroxybutanoyl-CoA. (S)-3-Hydroxybutanoyl-CoA <=> Crotonoyl-CoA + H2O (R03026, EC 4.2.1.17). Catalysed by 3-hydroxyacyl-CoA dehydrogenase / enoyl-CoA hydratase / 3-hydroxybutyryl-CoA epimerase: SPAB_00579; 3-hydroxyacyl-CoA dehydrogenase / enoyl-CoA hydratase / 3-hydroxybutyryl-CoA epimerase / enoyl-CoA isomerase: SPAB_04939.
27. (S)-3-Hydroxybutanoyl-CoA <=> Acetoacetyl-CoA. (S)-3-Hydroxybutanoyl-CoA + NAD+ <=> Acetoacetyl-CoA + NADH + H+ (R01975, EC 1.1.1.35). Catalysed by 3-hydroxyacyl-CoA dehydrogenase / enoyl-CoA hydratase / 3-hydroxybutyryl-CoA epimerase: SPAB_00579; 3-hydroxyacyl-CoA dehydrogenase / enoyl-CoA hydratase / 3-hydroxybutyryl-CoA epimerase / enoyl-CoA isomerase: SPAB_04939.
28. Acetoacetyl-CoA <=> Acetyl-CoA. 2 Acetyl-CoA <=> CoA + Acetoacetyl-CoA (R00238, EC 2.3.1.16, 2.3.1.9). Catalysed by acetyl-CoA C-acetyltransferase: SPAB_03759; acetyl-CoA acyltransferase: SPAB_00578, SPAB_04938.

Reaction sequence 3 (genes listed for only part of it):
1. Acetyl-CoA => Malonyl-CoA. ATP + Acetyl-CoA + HCO3- <=> ADP + Orthophosphate + Malonyl-CoA (R00742, EC 6.4.1.2). Catalysed by acetyl-CoA carboxylase, biotin carboxylase subunit: SPAB_04211; acetyl-CoA carboxylase carboxyl transferase subunit alpha: SPAB_00296; acetyl-CoA carboxylase carboxyl transferase subunit beta: SPAB_00604; acetyl-CoA carboxylase biotin carboxyl carrier protein: SPAB_04210.
2. Malonyl-CoA => Malonyl-[acyl-carrier protein]. Malonyl-CoA + Acyl-carrier protein <=> CoA + Malonyl-[acyl-carrier protein] (R01626, EC 2.3.1.39). Catalysed by [acyl-carrier-protein] S-malonyltransferase: SPAB_02329.
3. From the substrate of step 1: Acetyl-CoA => Acetyl-[acyl-carrier protein]. Reaction R01624. No gene is listed for this step.
4. Acetyl-[acyl-carrier protein] + Malonyl-[acyl-carrier protein] => Acetoacetyl-[acp]. Reaction R04355 (SPAB_00592, SPAB_02326), as in step 1 of reaction sequence 1.
* Alternative to steps 3-4: Acetyl-CoA + Malonyl-[acyl-carrier protein] => Acetoacetyl-[acp]. Acetyl-CoA + Malonyl-[acyl-carrier protein] <=> Acetoacetyl-[acp] + CoA + CO2 (R10707, EC 2.3.1.180). Catalysed by 3-oxoacyl-[acyl-carrier-protein] synthase III: SPAB_02330.

Further reactions:
* Hexadecanoic acid => Palmitoyl-CoA. ATP + Hexadecanoic acid + CoA <=> AMP + Palmitoyl-CoA + Diphosphate (R01280, EC 6.2.1.3). Catalysed by long-chain-fatty-acid---CoA ligase: SPAB_01397.
* Hexadecanoyl-[acp] => 3-Oxostearoyl-[acp]. Hexadecanoyl-[acp] + Malonyl-[acyl-carrier protein] <=> 3-Oxostearoyl-[acp] + Acyl-carrier protein + CO2 (R07762, EC 2.3.1.179, 2.3.1.41). Catalysed by 3-oxoacyl-[acyl-carrier-protein] synthase I: SPAB_00592; 3-oxoacyl-[acyl-carrier-protein] synthase II: SPAB_02326.
* 3-Oxostearoyl-[acp] => (3R)-3-Hydroxyoctadecanoyl-[acyl-carrier protein]. 3-Oxostearoyl-[acp] + NADPH + H+ <=> (3R)-3-Hydroxyoctadecanoyl-[acyl-carrier protein] + NADP+ (R07763, EC 1.1.1.100). Catalysed by 3-oxoacyl-[acyl-carrier protein] reductase: SPAB_02328.
* (3R)-3-Hydroxyoctadecanoyl-[acyl-carrier protein] => (2E)-Octadecenoyl-[acp]. (3R)-3-Hydroxyoctadecanoyl-[acyl-carrier protein] <=> (2E)-Octadecenoyl-[acp] + H2O (R07764, EC 2.3.1.-, 4.2.1.-). Catalysed by 3-hydroxyacyl-[acyl-carrier-protein] dehydratase: SPAB_00291.
* (2E)-Octadecenoyl-[acp] => Octadecanoyl-[acyl-carrier protein]. (2E)-Octadecenoyl-[acp] + NADH + H+ <=> Octadecanoyl-[acyl-carrier protein] + NAD+ (R07765, EC 1.3.1.9). Catalysed by enoyl-[acyl-carrier protein] reductase I: SPAB_01556.

Name of this pathway: Fatty acid metabolism - Salmonella enterica subsp. enterica serovar Paratyphi B
KEGG pathway spq01212
Class: Pathway map

Modules complete in this genome:
* beta-Oxidation, acyl-CoA synthesis (M00086)
* Fatty acid biosynthesis, initiation (M00082)
* Fatty acid biosynthesis, elongation (M00083)
* beta-Oxidation (M00087)

Related pathways:
* Citrate cycle (TCA cycle)
